One subsystem of Results_151015_negative_control_0.25_iMM904_NADcorrected_1127_FTHFLm_YPD_g_m_n_c (tlawrence3/Tasmanian-Devil), a genome-scale metabolic model of Saccharomyces cerevisiae S288C: 5 reactions and 7 genes.
The model file names no subsystems; reactions are grouped by the subsystem or pathway that their identifiers have in BiGG, VMH, KEGG or MetaCyc, so a group may be only a fragment of its pathway.

reaction | equation | compartment | EC | gene rule | PMID
Cysteine synthase | O Acetyl L serine → Acetate + L_Cysteine | cytosol | 2.5.1.47, 2.5.1.65 | MCY1 [YGR012W] | -
Sulfate adenylyltransferase  ADP | AMP ⇌ Adenosine 5 phosphosulfate | cytosol | 2.7.7.5 | APA1 [YCL050C] | -
Adenylyl-sulfate kinase | Adenosine 5 phosphosulfate → 3 Phosphoadenylyl sulfate | cytosol | 2.7.1.25 | MET14 [YKL001C] | -
Phosphoadenylyl-sulfate reductase (thioredoxin) | 3 Phosphoadenylyl sulfate + Reduced_thioredoxin → Adenosine 3 5 bisphosphate + Oxidized_thioredoxin | cytosol | 1.8.4.8 | (MET16 [YPR167C] and TRX1 [YLR043C]) or (MET16 [YPR167C] and TRX2 [YGR209C]) | -
3',5'-bisphosphate nucleotidase | Adenosine 3 5 bisphosphate → AMP | cytosol | 3.1.3.7, 3.1.3.97 | MET22 [YOL064C] | -

Genes: MET14, MET22, MCY1, MET16, TRX1, TRX2, APA1

Subsystem: Cysteine Metabolism